Pathway: Biosynthesis of various plant secondary metabolites - Staphylococcus aureus subsp. aureus ST228/15532 (MRSA)
KEGG pathway sauk00999
Organism: Staphylococcus aureus subsp. aureus ST228/15532 (MRSA) (Prokaryotes > Bacteria > Bacilli > Staphylococcus)
Projected from a reference pathway through KEGG orthologs, so not all of it need apply to this organism.
Class: Metabolism > Biosynthesis of other secondary metabolites

[Reactions]
L-Methionine => S-Adenosyl-L-methionine. Orthophosphate + Diphosphate + S-Adenosyl-L-methionine <=> ATP + L-Methionine + H2O (R00177, EC 2.5.1.6). Catalysed by S-adenosylmethionine synthetase: metK (SAI3T3_1013110).
3-Dehydroshikimate => 3,5-Dehydroshikimate. 3-Dehydroshikimate + NADP+ <=> 3,5-Dehydroshikimate + NADPH + H+ (R12885, EC 1.1.1.25). Catalysed by shikimate dehydrogenase: aroE (SAI3T3_1011600).
